filtered-Reactions.tbl (DriesClose/Validation-PaRMMoSaHN): pyruvate fermentation to propanoate I
Organism: an organism or community that the file does not name
7 reactions and 2 genes.

- L-Malate ⇌ H2O + Fumarate in the cytosol. (S)-malate hydro-lyase (fumarate-forming) (EC 4.2.1.2), encoded by KMAKEL_05965.
- Fumarate + Menaquinol 8 → Succinate + Menaquinone 8 in the cytosol. fumarate reductase (EC 1.3.5.4), encoded by KMAKEL_16890.
- Succinate + Ubiquinone-8 → Fumarate + Ubiquinol-8 in the cytosol. fumarate reductase complex (i.e. FRD, involved in anaerobic respiration, repressed in aerobic respiration) (EC 1.3.5.1), encoded by KMAKEL_16890.
- Fumarate + 2-Demethylmenaquinol 8 → Succinate + 2-Demethylmenaquinone 8 in the cytosol. fumarate reductase (EC 1.3.5.4), encoded by KMAKEL_16890.
- Succinate + Ubiquinone-6 → Fumarate + Ubiquinol-6 in the cytosol. Succinic dehydrogenase (EC 1.3.5.1), encoded by KMAKEL_16890.
- Fumarate [cytosol] + mql7 [extracellular space] ⇌ Succinate [cytosol] + Menaquinone 7 [extracellular space]. succinate dehydrogenase (menaquinol 7:0 proton) (EC 1.3.5.4), encoded by KMAKEL_16890.
- Fumarate [cytosol] + methymenaquinol 7 [extracellular space] → Succinate [cytosol] + methylmenaquinone 7 [extracellular space]. succinate dehydrogenase (methylmenaquinol 7: 0proton) (EC 1.3.5.4), encoded by KMAKEL_16890.

Genes: KMAKEL_05965, KMAKEL_16890